A KEGG organism pathway
Organism: Haemophilus influenzae Rd KW20 (serotype d) (Prokaryotes > Bacteria > other Gammaproteobacteria > Haemophilus)
Genes are placed on KEGG's reference pathway by orthology. The organism may not use every step.

Reactions
* Acetyl-CoA => Acetoacetyl-CoA. 2 Acetyl-CoA <=> CoA + Acetoacetyl-CoA (R00238, EC 2.3.1.9). Catalysed by acetyl-CoA C-acetyltransferase: HI_0771.
* 2-Phosphoglycolate => Glycolate. 2-Phosphoglycolate + H2O <=> Glycolate + Orthophosphate (R01334, EC 3.1.3.18). Catalysed by phosphoglycolate phosphatase: HI_0565.
* Hydrogen peroxide => Oxygen. 2 Hydrogen peroxide <=> Oxygen + 2 H2O (R00009, EC 1.11.1.6). Catalysed by catalase: HI_0928.
* Glycine => L-Serine. 5,10-Methylenetetrahydrofolate + Glycine + H2O <=> Tetrahydrofolate + L-Serine (R00945, EC 2.1.2.1). Catalysed by glycine hydroxymethyltransferase: HI_0889.
* Hydroxypyruvate => D-Glycerate. D-Glycerate + NAD+ <=> Hydroxypyruvate + NADH + H+ (R01388, EC 1.1.1.29). Catalysed by glycerate dehydrogenase: HI_1556.
* Glycine => Ammonia. Glycine + Tetrahydrofolate + NAD+ <=> 5,10-Methylenetetrahydrofolate + Ammonia + CO2 + NADH + H+ (R01221, EC 1.4.1.27). Catalysed by dihydrolipoyl dehydrogenase: HI_1231.
* (S)-Malate <=> Oxaloacetate. (S)-Malate + NAD+ <=> Oxaloacetate + NADH + H+ (R00342, EC 1.1.1.37). Catalysed by malate dehydrogenase: HI_1210.
* Formate <=> CO2. Formate + NAD+ <=> H+ + CO2 + NADH (R00519, EC 1.17.1.9). Catalysed by formate dehydrogenase iron-sulfur subunit: HI_0007; formate dehydrogenase subunit gamma: HI_0008.
* Glycolate <=> Glyoxylate. Glycolate + NAD+ <=> Glyoxylate + NADH + H+ (R00717, EC 1.1.1.29). Catalysed by glycerate dehydrogenase: HI_1556.
* L-Glutamate => L-Glutamine. ATP + L-Glutamate + Ammonia <=> ADP + Orthophosphate + L-Glutamine (R00253, EC 6.3.1.2). Catalysed by glutamine synthetase: HI_0865.
* D-Glycerate => 2-Phospho-D-glycerate. D-Glycerate + ATP <=> 2-Phospho-D-glycerate + ADP (R08572, EC 2.7.1.165). Catalysed by glycerate 2-kinase: HI_0091.
* 4-Hydroxy-2-oxoglutarate <=> Pyruvate + Glyoxylate (R00470, EC 4.1.3.42). Catalysed by 2-dehydro-3-deoxyphosphogluconate aldolase / (4S)-4-hydroxy-2-oxoglutarate aldolase: HI_0047.
* N-Formylderivatives => Formate. 10-Formyltetrahydrofolate + H2O <=> Formate + Tetrahydrofolate (R00944, EC 3.5.1.10). Catalysed by formyltetrahydrofolate deformylase: HI_1588.

Compounds on the reference map, across all species
Oxygen; CO2; Ammonia; Pyruvate; Acetyl-CoA; L-Glutamate; 2-Oxoglutarate; Hydrogen peroxide; Acetate; Oxaloacetate; Glycine; Succinate; Glyoxylate; Formate; L-Glutamine; L-Serine; Succinyl-CoA; Propanoyl-CoA; Glycerone phosphate; Butanoyl-CoA; (S)-Malate; Citrate; Glycolate; Hydroxypyruvate; 3-Phospho-D-glycerate; Oxalate; D-Glycerate; Glycolaldehyde; Isocitrate; Oxalyl-CoA; Acetoacetyl-CoA; cis-Aconitate; meso-Tartaric acid; 2-Phospho-D-glycerate; (S)-Methylmalonyl-CoA; Formyl-CoA; Crotonoyl-CoA; Pentanoyl-CoA; (R,R)-Tartaric acid; Dihydroxyfumarate; 2-Phosphoglycolate; 4-Hydroxy-2-oxoglutarate; 2-Hydroxy-3-oxopropanoate; D-Ribulose 1,5-bisphosphate; (R)-Methylmalonyl-CoA; Ethylene glycol; Mesaconate; 3-Ethylmalate; 3-Oxalomalate; 3-Propylmalate; Formyl phosphate; 2-Hydroxy-3-oxoadipate; 2-Hydroxy-3-oxosuccinate; trans-2,3-Epoxysuccinate; (R)-3-Hydroxybutanoyl-CoA; L-threo-3-Methylaspartate; L-Malyl-CoA; L-erythro-3-Methylmalyl-CoA; 2-Methylfumaryl-CoA; N-Formylderivatives; (2S)-Ethylmalonyl-CoA; (2S)-Methylsuccinyl-CoA; (2R)-Ethylmalonyl-CoA; D-Ribulose 1-phosphate

Name of this pathway: Glyoxylate and dicarboxylate metabolism - Haemophilus influenzae Rd KW20 (serotype d)
KEGG pathway hin00630
Class: Metabolism > Carbohydrate metabolism

Related pathways
* Glycolysis / Gluconeogenesis; Citrate cycle (TCA cycle); Pentose phosphate pathway; Ascorbate and aldarate metabolism; Fatty acid degradation; Purine metabolism; Alanine, aspartate and glutamate metabolism; Glycine, serine and threonine metabolism; Pyruvate metabolism; Carbon fixation by Calvin cycle; Vitamin B6 metabolism; Nitrogen metabolism
